One subsystem of BF_RA_Cellulose (itsamit/BovineGut), a genome-scale metabolic model of an organism or community that the file does not name: 180 reactions and 77 genes (part 1 of 2).
The model file names no subsystems; reactions are grouped by the subsystem or pathway that their identifiers have in BiGG, VMH, KEGG or MetaCyc, so a group may be only a fragment of its pathway.

1. L-methionine R-oxide transport via ABC system
   L-methionine R-oxide [extracellular space] + H2O [c0ra] + ATP [c0ra] → L-methionine R-oxide [c0ra] + ADP [c0ra] + Phosphate [c0ra] + H+ [c0ra]
   Genes: unknown gene and (fig|6666666.1104744.peg.2025) and (fig|6666666.1104744.peg.2024)

2. Lead (Pb+2) ABC transporter
   Pb [c0ra] + H2O [c0ra] + ATP [c0ra] → Pb [extracellular space] + ADP [c0ra] + Phosphate [c0ra] + H+ [c0ra]
   Genes: fig|6666666.1104744.peg.4022 or fig|6666666.1104744.peg.2270 or fig|6666666.1104744.peg.2549 or fig|6666666.1104744.peg.1163 or fig|6666666.1104744.peg.1701

3. salicin transport via PEP:Pyr PTS
   Salicin [extracellular space] + Phosphoenolpyruvate [c0ra] ⇌ Salicin-6P [c0ra] + Pyruvate [c0ra]
   Genes: (fig|6666666.1104744.peg.705) and unknown genes and (fig|6666666.1104744.peg.3462 or fig|6666666.1104744.peg.706) and unknown gene

4. D-glucosamine transport via PEP:Pyr PTS
   GLUM [extracellular space] + Phosphoenolpyruvate [c0ra] ⇌ D-Glucosamine phosphate [c0ra] + Pyruvate [c0ra]
   Genes: (fig|6666666.1104744.peg.705) and (fig|6666666.1104744.peg.3462 or fig|6666666.1104744.peg.706)

5. D-fructose transport via PEP:Pyr PTS
   D-Fructose [extracellular space] + Phosphoenolpyruvate [c0ra] ⇌ D-fructose-1-phosphate [c0ra] + Pyruvate [c0ra]
   Genes: unknown genes and (fig|6666666.1104744.peg.705) and (fig|6666666.1104744.peg.3462 or fig|6666666.1104744.peg.706) and unknown gene

6. mannitol transport via PEP:Pyr PTS
   D-Mannitol [extracellular space] + Phosphoenolpyruvate [c0ra] ⇌ D-mannitol-1-phosphate [c0ra] + Pyruvate [c0ra]
   Genes: unknown gene and (fig|6666666.1104744.peg.705) and unknown genes and (fig|6666666.1104744.peg.706 or fig|6666666.1104744.peg.3462)

7. maltose transport via PEP:Pyr PTS
   Maltose [extracellular space] + Phosphoenolpyruvate [c0ra] ⇌ maltose-6-phosphate [c0ra] + Pyruvate [c0ra]
   Genes: (fig|6666666.1104744.peg.705) and unknown genes and (fig|6666666.1104744.peg.706 or fig|6666666.1104744.peg.3462)

8. sucrose transport via PEP:Pyr PTS
   Sucrose [extracellular space] + Phosphoenolpyruvate [c0ra] ⇌ 6-Phosphosucrose [c0ra] + Pyruvate [c0ra]
   Genes: (fig|6666666.1104744.peg.706 or fig|6666666.1104744.peg.3462) and (fig|6666666.1104744.peg.700) and (fig|6666666.1104744.peg.700) and (fig|6666666.1104744.peg.705)

9. Galactitol transport via PEP:Pyr PTS
   Dulcose [extracellular space] + Phosphoenolpyruvate [c0ra] ⇌ Galactitol 1-phosphate [c0ra] + Pyruvate [c0ra]
   Genes: unknown gene and (fig|6666666.1104744.peg.3462 or fig|6666666.1104744.peg.706) and unknown gene and (fig|6666666.1104744.peg.705) and unknown gene

10. arbutin transport via PEP:Pyr PTS
   Ursin [extracellular space] + Phosphoenolpyruvate [c0ra] ⇌ Arbutin-6P [c0ra] + Pyruvate [c0ra]
   Genes: (fig|6666666.1104744.peg.3462 or fig|6666666.1104744.peg.706) and unknown gene and (fig|6666666.1104744.peg.705) and unknown genes

11. D-sorbitol transport via PEP:Pyr PTS
   Sorbitol [extracellular space] + Phosphoenolpyruvate [c0ra] ⇌ Sorbitol 6-phosphate [c0ra] + Pyruvate [c0ra]
   Genes: (fig|6666666.1104744.peg.706 or fig|6666666.1104744.peg.3462) and unknown genes and (fig|6666666.1104744.peg.705) and unknown gene

12. D-mannose transport via PEP:Pyr PTS
   D-Mannose [extracellular space] + Phosphoenolpyruvate [c0ra] ⇌ D-mannose-6-phosphate [c0ra] + Pyruvate [c0ra]
   Genes: (fig|6666666.1104744.peg.3462 or fig|6666666.1104744.peg.706) and unknown genes and (fig|6666666.1104744.peg.705)

13. trehalose transport via PEP:Pyr PTS
   TRHL [extracellular space] + Phosphoenolpyruvate [c0ra] ⇌ Trehalose 6-phosphate [c0ra] + Pyruvate [c0ra]
   Genes: (fig|6666666.1104744.peg.705) and unknown gene and (fig|6666666.1104744.peg.706 or fig|6666666.1104744.peg.3462) and unknown gene

14. Na plus Proline L symporter
   L-Proline [extracellular space] + Na+ [extracellular space] ⇌ L-Proline [c0ra] + Na+ [c0ra]
   Genes: fig|6666666.1104744.peg.634

15. Cadmium translocating P type ATPase, EC 3.6.3.3, 3.6.3.46, 3.A.3.-.-
   Cd2+ [c0ra] + H2O [c0ra] + ATP [c0ra] → Cd2+ [extracellular space] + ADP [c0ra] + Phosphate [c0ra] + H+ [c0ra]
   Genes: fig|6666666.1104744.peg.1163 or fig|6666666.1104744.peg.4022 or fig|6666666.1104744.peg.2549 or fig|6666666.1104744.peg.2270 or fig|6666666.1104744.peg.1701

16. H2Ot5
   H2O [c0ra] ⇌ H2O [extracellular space]
   Genes: unknown gene

17. chromate transport out via proton antiport, EC 2.A.51.-.-
   H+ [extracellular space] + chromate [c0ra] ⇌ chromate [extracellular space] + H+ [c0ra]
   Genes: fig|6666666.1104744.peg.2014 or fig|6666666.1104744.peg.2013

18. chromate transport out via proton antiport, EC 2.A.51.-.-
   chromate [c0bf] + H+ [extracellular space] ⇌ H+ [c0bf] + chromate [extracellular space]
   Genes: fig|6666666.1032887.peg.1253

19. Ammonia transport via diffusion
   NH3 [extracellular space] ⇌ NH3 [c0ra]
   Genes: fig|6666666.1104744.peg.4254

20. arginine/ornithine antiporter
   L-Arginine [extracellular space] + Ornithine [c0ra] ⇌ Ornithine [extracellular space] + L-Arginine [c0ra]
   Genes: fig|6666666.1104744.peg.1630

21. hexanesulfonate transport via ABC system
   hexanesulfonate [extracellular space] + H2O [c0ra] + ATP [c0ra] → hexanesulfonate [c0ra] + ADP [c0ra] + Phosphate [c0ra] + H+ [c0ra]
   Genes: unknown gene and (fig|6666666.1104744.peg.4040) and unknown gene

22. NMN permease
   Nicotinamide ribonucleotide [extracellular space] ⇌ Nicotinamide ribonucleotide [c0ra]
   Genes: fig|6666666.1104744.peg.2273

23. nonpolar amino acid transporting ATPase, EC 3.6.3.22
   L-Methionine [extracellular space] + H2O [c0ra] + ATP [c0ra] ⇌ ADP [c0ra] + Phosphate [c0ra] + L-Methionine [c0ra] + H+ [c0ra]
   Genes: (fig|6666666.1104744.peg.2024) and (fig|6666666.1104744.peg.2025) and unknown gene

24. cytochrome oxidase bo3 (ubiquinol-8: 2.5 protons)
   Ubiquinol-8 [c0ra] + 0.5 O2 [c0ra] + 2.5 H+ [c0ra] → Ubiquinone-8 [c0ra] + H2O [c0ra] + 2.5 H+ [extracellular space]
   Genes: unknown genes and (fig|6666666.1104744.peg.887) and unknown genes

25. zinc transport via ABC system, EC 3.A.1.15.-, 7.2.2.s
   Zn2+ [extracellular space] + H2O [c0ra] + ATP [c0ra] → Zn2+ [c0ra] + ADP [c0ra] + Phosphate [c0ra] + H+ [c0ra]
   Genes: (fig|6666666.1104744.peg.4065) and unknown genes

26. ethanesulfonate transport via ABC system
   ethanesulfonate [extracellular space] + H2O [c0ra] + ATP [c0ra] → ethanesulfonate [c0ra] + ADP [c0ra] + Phosphate [c0ra] + H+ [c0ra]
   Genes: unknown gene and (fig|6666666.1104744.peg.4040) and unknown gene

27. ATP phosphohydrolase taurine importing, EC 3.6.3.36, 3.A.1.17.-
   Taurine [extracellular space] + H2O [c0ra] + ATP [c0ra] → ADP [c0ra] + Phosphate [c0ra] + H+ [c0ra] + Taurine [c0ra]
   Genes: unknown gene and (fig|6666666.1104744.peg.4040) and unknown gene

28. D methionine transport via ABC system, EC 7.4.2.j
   D-Methionine [extracellular space] + H2O [c0ra] + ATP [c0ra] → D-Methionine [c0ra] + ADP [c0ra] + Phosphate [c0ra] + H+ [c0ra]
   Genes: (fig|6666666.1104744.peg.2025) and (fig|6666666.1104744.peg.2024) and unknown gene

29. N-Acetyl-D-glucosamine transport via PEP:Pyr PTS
   N-Acetyl-D-glucosamine [extracellular space] + Phosphoenolpyruvate [c0ra] → Pyruvate [c0ra] + N-Acetyl-D-glucosamine 6-phosphate [c0ra]
   Genes: unknown gene and (fig|6666666.1104744.peg.706 or fig|6666666.1104744.peg.3462) and unknown gene and (fig|6666666.1104744.peg.705) Closed in the default model.

30. riboflavin transport in via proton symport
   Riboflavin [extracellular space] + H+ [extracellular space] ⇌ H+ [c0ra] + Riboflavin [c0ra]
   Genes: fig|6666666.1104744.peg.457

31. ATP phosphohydrolase disaccharide importing, EC 3.6.3.18
   Amylotriose [extracellular space] + H2O [c0ra] + ATP [c0ra] → Amylotriose [c0ra] + ADP [c0ra] + Phosphate [c0ra] + H+ [c0ra]
   Genes: (fig|6666666.1104744.peg.2363) and unknown genes

32. Maltose-ABC transport, EC 3.6.3.18, 3.6.3.19, 3.A.1.1.-
   H2O [c0ra] + ATP [c0ra] + Maltose [extracellular space] → ADP [c0ra] + Phosphate [c0ra] + H+ [c0ra] + Maltose [c0ra]
   Genes: fig|6666666.1104744.peg.2363

33. Isethionate transport via ABC system
   Isethionate [extracellular space] + H2O [c0ra] + ATP [c0ra] → Isethionate [c0ra] + ADP [c0ra] + Phosphate [c0ra] + H+ [c0ra]
   Genes: (fig|6666666.1104744.peg.4040) and unknown genes

34. butanesulfonate transport via ABC system
   butanesulfonate [extracellular space] + H2O [c0ra] + ATP [c0ra] → butanesulfonate [c0ra] + ADP [c0ra] + Phosphate [c0ra] + H+ [c0ra]
   Genes: unknown gene and (fig|6666666.1104744.peg.4040) and unknown gene

35. ATP phosphohydrolase ferric ion transporting, EC 3.6.3.30, 7.2.2.e
   fe3 [extracellular space] + H2O [c0ra] + ATP [c0ra] → fe3 [c0ra] + ADP [c0ra] + Phosphate [c0ra] + H+ [c0ra]
   Genes: unknown gene

36. Proton sodium antiport
   H+ [c0ra] + Na+ [extracellular space] ⇌ H+ [extracellular space] + Na+ [c0ra]
   Genes: fig|6666666.1104744.peg.3286

37. cobalt transport in/out via permease (no H+)
   Co2+ [c0ra] ⇌ Co2+ [extracellular space]
   Genes: fig|6666666.1104744.peg.452

38. cobalt transport in/out via permease (no H+)
   Co2+ [c0bf] ⇌ Co2+ [extracellular space]
   Genes: fig|6666666.1032887.peg.1992

39. L-methionine S-oxide transport via ABC system
   L-Methionine S-oxide [extracellular space] + H2O [c0ra] + ATP [c0ra] → L-Methionine S-oxide [c0ra] + ADP [c0ra] + Phosphate [c0ra] + H+ [c0ra]
   Genes: (fig|6666666.1104744.peg.2024) and (fig|6666666.1104744.peg.2025) and unknown gene

40. Mercury (Hg+2) ABC transporter
   Hg2+ [c0ra] + H2O [c0ra] + ATP [c0ra] → Hg2+ [extracellular space] + ADP [c0ra] + Phosphate [c0ra] + H+ [c0ra]
   Genes: fig|6666666.1104744.peg.1163 or fig|6666666.1104744.peg.4022 or fig|6666666.1104744.peg.2549 or fig|6666666.1104744.peg.2270 or fig|6666666.1104744.peg.1701

41. cysteate transport via ABC system
   L-Cysteate [extracellular space] + H2O [c0ra] + ATP [c0ra] → ADP [c0ra] + Phosphate [c0ra] + H+ [c0ra] + L-Cysteate [c0ra]
   Genes: unknown gene and (fig|6666666.1104744.peg.4040) and unknown gene

42. D glucose transport via PEP Pyr PTS
   D-Glucose [extracellular space] + Phosphoenolpyruvate [c0ra] → Pyruvate [c0ra] + D-glucose-6-phosphate [c0ra]
   Genes: unknown genes and (fig|6666666.1104744.peg.705) and (fig|6666666.1104744.peg.706 or fig|6666666.1104744.peg.3462) Closed in the default model.

43. phosphate transport inout via three Na plus symporter, EC 2.A.58.-.-
   Phosphate [extracellular space] + 3 Na+ [extracellular space] → Phosphate [c0ra] + 3 Na+ [c0ra]
   Genes: fig|6666666.1104744.peg.474 or fig|6666666.1104744.peg.2041

44. MOPS transport via ABC system
   MOPS [extracellular space] + H2O [c0ra] + ATP [c0ra] → MOPS [c0ra] + ADP [c0ra] + Phosphate [c0ra] + H+ [c0ra]
   Genes: unknown genes and (fig|6666666.1104744.peg.4040)

45. Hypoxanthine ion-coupled transport
   HYXN [extracellular space] + H+ [extracellular space] → H+ [c0ra] + HYXN [c0ra]
   Genes: fig|6666666.1104744.peg.1277 Closed in the default model.

46. sulfoacetate transport via ABC system
   Sulfoacetate [extracellular space] + H2O [c0ra] + ATP [c0ra] → Sulfoacetate [c0ra] + ADP [c0ra] + Phosphate [c0ra] + H+ [c0ra]
   Genes: unknown genes and (fig|6666666.1104744.peg.4040)

47. sulfate transport in via proton symport, EC 2.A.53.-.-
   Sulfate [extracellular space] + H+ [extracellular space] ⇌ Sulfate [c0ra] + H+ [c0ra]
   Genes: fig|6666666.1104744.peg.3037

48. maltohexaose transport via ABC system
   Maltohexaose [extracellular space] + H2O [c0ra] + ATP [c0ra] → ADP [c0ra] + Phosphate [c0ra] + H+ [c0ra] + Maltohexaose [c0ra]
   Genes: fig|6666666.1104744.peg.2363

49. Biotin ABC transporter
   BIOT [extracellular space] + H2O [c0ra] + ATP [c0ra] → ADP [c0ra] + Phosphate [c0ra] + H+ [c0ra] + BIOT [c0ra]
   Genes: fig|6666666.1104744.peg.1837 or fig|6666666.1104744.peg.3990

50. O2 transport via diffusion
   O2 [extracellular space] ⇌ O2 [c0ra]
   Genes: unknown gene

51. methanesulfonate transport via ABC system
   methanesulfonate [extracellular space] + H2O [c0ra] + ATP [c0ra] → methanesulfonate [c0ra] + ADP [c0ra] + Phosphate [c0ra] + H+ [c0ra]
   Genes: unknown genes and (fig|6666666.1104744.peg.4040)

52. Uracil permease, EC 2.A.40.-.-
   Uracil [extracellular space] + H+ [extracellular space] ⇌ H+ [c0ra] + Uracil [c0ra]
   Genes: fig|6666666.1104744.peg.1274

53. CO2 transporter via diffusion
   CO2 [extracellular space] ⇌ CO2 [c0ra]
   Genes: unknown gene

54. TYRt6, EC 2.A.3.1.-
   L-Tyrosine [extracellular space] + H+ [extracellular space] → H+ [c0ra] + L-Tyrosine [c0ra]
   Genes: unknown gene

55. dTTP reversible uniport
   TTP [extracellular space] → TTP [c0ra]
   Genes: unknown gene

56. Octadecanoate transport via proton symport
   ocdca [extracellular space] + H+ [extracellular space] → H+ [c0ra] + ocdca [c0ra]
   Genes: unknown gene

57. oligopeptide transporting ATPase, EC 3.6.3.23, 3.A.1.5.-
   Ala-Leu [extracellular space] + ATP [c0ra] + H2O [c0ra] → Phosphate [c0ra] + ADP [c0ra] + Ala-Leu [c0ra] + H+ [c0ra]
   Genes: unknown gene

58. L-tryptophan transport in via proton symport, EC 2.A.3.1.-
   L-Tryptophan [extracellular space] + H+ [extracellular space] → H+ [c0ra] + L-Tryptophan [c0ra]
   Genes: unknown gene

59. Heme transport via ABC system
   Heme [extracellular space] + ATP [c0ra] + H2O [c0ra] → Heme [c0ra] + H+ [c0ra] + ADP [c0ra] + Phosphate [c0ra]
   Genes: unknown gene

60. Menaquinone transport
   Menaquinone 7 [extracellular space] → Menaquinone 7 [c0ra]
   Genes: unknown gene

61. spermidine transport via ABC system, EC 3.6.3.31
   Spermidine [extracellular space] + ATP [c0ra] + H2O [c0ra] → Phosphate [c0ra] + H+ [c0ra] + ADP [c0ra] + Spermidine [c0ra]
   Genes: unknown gene

62. chlorideion transport out via diffusion
   Cl- [extracellular space] → Cl- [c0ra]
   Genes: unknown gene

63. manganese transport in via proton symport, EC 2.A.55.-.-
   Mn2+ [extracellular space] + H+ [extracellular space] → Mn2+ [c0ra] + H+ [c0ra]
   Genes: unknown gene

64. M-diaminopimelic acid ABC transport, EC 7.4.2.-
   meso-2,6-Diaminopimelate [extracellular space] + ATP [c0ra] + H2O [c0ra] → H+ [c0ra] + ADP [c0ra] + Phosphate [c0ra] + meso-2,6-Diaminopimelate [c0ra]
   Genes: unknown gene

65. ammonium transport out via K+ antiport
   K+ [extracellular space] + NH3 [c0ra] → K+ [c0ra] + NH3 [extracellular space]
   Genes: unknown gene Closed in the default model.

66. Stachyose transport in via proton symport
   Stachyose [extracellular space] + H+ [extracellular space] → H+ [c0ra] + Stachyose [c0ra]
   Genes: unknown gene

67. PHEt6, EC 2.A.3.1.-
   L-Phenylalanine [extracellular space] + H+ [extracellular space] → H+ [c0ra] + L-Phenylalanine [c0ra]
   Genes: unknown gene

68. folate transport via proton simport
   Folate [extracellular space] + H+ [extracellular space] → Folate [c0ra] + H+ [c0ra]
   Genes: unknown gene

69. ATP-dependent permease AUS1
   Lanosterol [extracellular space] → Lanosterol [c0ra]
   Genes: unknown gene

70. calcium transport in/out via proton antiporter, EC 2.A.19.-.-
   Ca2+ [extracellular space] + H+ [c0ra] → Ca2+ [c0ra] + H+ [extracellular space]
   Genes: unknown gene

71. Branched chain amino acid:H+ symporter (Isoleucine)
   L-Isoleucine [extracellular space] + H+ [extracellular space] → L-Isoleucine [c0ra] + H+ [c0ra]
   Genes: unknown gene

72. Thiamine transporter
   Thiamin [extracellular space] + H+ [extracellular space] → Thiamin [c0ra] + H+ [c0ra]
   Genes: unknown gene

73. oligopeptide transporting ATPase, EC 3.6.3.23, 3.A.1.5.-
   Ala-His [extracellular space] + ATP [c0ra] + H2O [c0ra] → Phosphate [c0ra] + ADP [c0ra] + H+ [c0ra] + Ala-His [c0ra]
   Genes: unknown gene

74. CoA transporter
   CoA [extracellular space] → CoA [c0ra]
   Genes: unknown gene

75. ADNt2r
   Adenosine [extracellular space] + H+ [extracellular space] → Adenosine [c0ra] + H+ [c0ra]
   Genes: unknown gene

76. rxn Glucose TRANS 2
   D-Glucose [extracellular space] ⇌ D-Glucose [c0ra]

77. rxn Fe TRANS 2
   Fe2+ [extracellular space] ⇌ Fe2+ [c0ra]

78. rxn N2 TRANS 2
   N2 [extracellular space] ⇌ N2 [c0ra]

79. rxn cpd10516 TRANS 2
   fe3 [extracellular space] → fe3 [c0ra] Closed in the default model.

80. rxn PPi TRANS 2
   PPi [extracellular space] ⇌ PPi [c0ra]

81. potassium transport out via proton antiport, EC 2.A.37.-.-
   H+ [extracellular space] + K+ [c0ra] ⇌ H+ [c0ra] + K+ [extracellular space]

82. rxn CELB TRANS 2
   CELB [extracellular space] → CELB [c0ra] Closed in the default model.

83. Transport of dicarboxylates extracellular, EC 2.A.56.-.-
   Fumarate [extracellular space] + H+ [extracellular space] ⇌ Fumarate [c0bf] + H+ [c0bf]
   Genes: fig|6666666.1032887.peg.688 or fig|6666666.1032887.peg.684

84. Transport of succinate extracellular, EC 2.A.56.-.-
   Succinate [extracellular space] + H+ [extracellular space] ⇌ Succinate [c0bf] + H+ [c0bf]
   Genes: fig|6666666.1032887.peg.688 or fig|6666666.1032887.peg.684

85. L-methionine R-oxide transport via ABC system
   H2O [c0bf] + ATP [c0bf] + L-methionine R-oxide [extracellular space] → L-methionine R-oxide [c0bf] + ADP [c0bf] + Phosphate [c0bf] + H+ [c0bf]
   Genes: unknown gene and (fig|6666666.1032887.peg.721 or fig|6666666.1032887.peg.3148) and (fig|6666666.1032887.peg.722 or fig|6666666.1032887.peg.3147)

86. Lead (Pb+2) ABC transporter
   Pb [c0bf] + H2O [c0bf] + ATP [c0bf] → ADP [c0bf] + Phosphate [c0bf] + H+ [c0bf] + Pb [extracellular space]
   Genes: fig|6666666.1032887.peg.3184 or fig|6666666.1032887.peg.83 or fig|6666666.1032887.peg.1150 or fig|6666666.1032887.peg.3390

87. oligopeptide transporting ATPase, EC 3.6.3.23, 3.A.1.5.-
   L-alanylglycine [extracellular space] + H2O [c0bf] + ATP [c0bf] → L-alanylglycine [c0bf] + ADP [c0bf] + Phosphate [c0bf] + H+ [c0bf]
   Genes: fig|6666666.1032887.peg.2751

88. Dipeptide transport via ABC system (ala-thr), EC 3.A.1.5.-
   ala-L-Thr-L [extracellular space] + H2O [c0bf] + ATP [c0bf] → ala-L-Thr-L [c0bf] + ADP [c0bf] + Phosphate [c0bf] + H+ [c0bf]
   Genes: fig|6666666.1032887.peg.2751

89. Dipeptide transport via ABC system (ala-glu), EC 3.A.1.5.-
   ala-L-glu-L [extracellular space] + H2O [c0bf] + ATP [c0bf] → ala-L-glu-L [c0bf] + ADP [c0bf] + Phosphate [c0bf] + H+ [c0bf]
   Genes: fig|6666666.1032887.peg.2751

90. salicin transport via PEP:Pyr PTS
   Phosphoenolpyruvate [c0bf] + Salicin [extracellular space] ⇌ Salicin-6P [c0bf] + Pyruvate [c0bf]
   Genes: unknown gene and (fig|6666666.1032887.peg.602) and unknown genes

91. D-glucosamine transport via PEP:Pyr PTS
   Phosphoenolpyruvate [c0bf] + GLUM [extracellular space] ⇌ D-Glucosamine phosphate [c0bf] + Pyruvate [c0bf]
   Genes: unknown gene and (fig|6666666.1032887.peg.602)

92. D-fructose transport via PEP:Pyr PTS
   Phosphoenolpyruvate [c0bf] + D-Fructose [extracellular space] ⇌ D-fructose-1-phosphate [c0bf] + Pyruvate [c0bf]
   Genes: (fig|6666666.1032887.peg.600) and (fig|6666666.1032887.peg.602) and (fig|6666666.1032887.peg.600) and unknown gene and (fig|6666666.1032887.peg.600)

Subsystem: Transport